# Cardiolipin Biosynthesis CL(i-14:0/a-13:0/a-17:0/i-15:0)[rac] (PW573463)

Organism: Bos taurus
Category: Metabolic
Propagated by homology from PW364270

## Description
Cardiolipin (CL) is an important component of the inner mitochondrial membrane where it constitutes about 20% of the total lipid composition. It is essential for the optimal function of numerous enzymes that are involved in mitochondrial energy metabolism (Wikipedia). Cardiolipin biosynthesis occurs mainly in the mitochondria, but there also exists an alternative synthesis route for CDP-diacylglycerol that takes place in the endoplasmic reticulum. This second route may supplement this pathway. All membrane-localized enzymes are coloured dark green in the image. First, dihydroxyacetone phosphate (or glycerone phosphate) from glycolysis is used by the cytosolic enzyme glycerol-3-phosphate dehydrogenase [NAD(+)] to synthesize sn-glycerol 3-phosphate. Second, the mitochondrial outer membrane enzyme glycerol-3-phosphate acyltransferase esterifies an acyl-group to the sn-1 position of sn-glycerol 3-phosphate to form 1-acyl-sn-glycerol 3-phosphate (lysophosphatidic acid or LPA). Third, the enzyme 1-acyl-sn-glycerol-3-phosphate acyltransferase converts LPA into phosphatidic acid (PA or 1,2-diacyl-sn-glycerol 3-phosphate) by esterifying an acyl-group to the sn-2 position of the glycerol backbone. PA is then transferred to the inner mitochondrial membrane to continue cardiolipin synthesis. Fourth, magnesium-dependent phosphatidate cytidylyltransferase catalyzes the conversion of PA into CDP-diacylglycerol. Fifth, CDP-diacylglycerol--glycerol-3-phosphate 3-phosphatidyltransferase synthesizes phosphatidylglycerophosphate (PGP). Sixth, phosphatidylglycerophosphatase and protein-tyrosine phosphatase dephosphorylates PGP to form phosphatidylglycerol (PG). Last, cardiolipin synthase catalyzes the synthesis of cardiolipin by transferring a phosphatidyl group from a second CDP-diacylglycerol to PG. It requires a divalent metal cation cofactor.

## Proteins
Glycerol-3-phosphate dehydrogenase [NAD(+)], cytoplasmic (GPD1, Q5EA88); Glycerol-3-phosphate dehydrogenase [NAD(+)], cytoplasmic (GPD1, Q2HJE6); Phosphatidate cytidylyltransferase 2 (CDS2, A0JNC1); CDP-diacylglycerol--glycerol-3-phosphate 3-phosphatidyltransferase, mitochondrial (PGS1, Q2KJ28); Glycerol-3-phosphate acyltransferase; 1-Acyl-sn-glycerol-3-phosphate acyltransferase epsilon; Phosphatidylglycerophosphatase and protein-tyrosine phosphatase 1; Cardiolipin synthase

## Genes in the diagram
GPAM, AGPAT4, PTPMT1, CRLS1

## Metabolites
Anteisotridecanoyl-CoA; CDP-DG(a-17:0/i-15:0); CDP-DG(i-14:0/a-13:0); Coenzyme A; Cytidine monophosphate; Cytidine triphosphate; Dihydroxyacetone phosphate; Glycerol 3-phosphate; Hydrogen Ion; Isotetradecanoyl-CoA; LysoPA(i-14:0/0:0); NAD; NADH; PA(i-14:0/a-13:0); PG(16:0/16:0); PGP(i-14:0/a-13:0); Phosphate; Pyrophosphate; Water

## Reactions among these elements
1. Dihydroxyacetone phosphate + NADH => Glycerol 3-phosphate + NAD; catalyst: Glycerol-3-phosphate dehydrogenase [NAD(+)], cytoplasmic (GPD1)
2. Isotetradecanoyl-CoA + Glycerol 3-phosphate => Coenzyme A + LysoPA(i-14:0/0:0); catalyst: Glycerol-3-phosphate acyltransferase
3. LysoPA(i-14:0/0:0) + Anteisotridecanoyl-CoA => PA(i-14:0/a-13:0) + Coenzyme A; catalyst: 1-Acyl-sn-glycerol-3-phosphate acyltransferase epsilon
4. Cytidine triphosphate + PA(i-14:0/a-13:0) => Pyrophosphate + CDP-DG(i-14:0/a-13:0); catalyst: Phosphatidate cytidylyltransferase 2
5. CDP-DG(i-14:0/a-13:0) + Glycerol 3-phosphate => PGP(i-14:0/a-13:0) + Cytidine monophosphate; catalyst: CDP-diacylglycerol--glycerol-3-phosphate 3-phosphatidyltransferase, mitochondrial